1177574.116 (emmamglass/ProbioticsAndWomensHealth): Histidine metabolism
Organism: Prevotella jejuni
9 reactions and 7 genes.
The model file names no subsystems; reactions are grouped by the subsystem or pathway that their identifiers have in BiGG, VMH, KEGG or MetaCyc, so a group may be only a fragment of its pathway.
Identifiers like pje:CRM71_10935 are KEGG genes, often of other species, which seem to stand in for this genome's matching genes.

reaction | equation | compartment | EC | gene rule | PMID
rxn01641_c: 5-Formiminotetrahydrofolate:L-glutamate N-formiminotransferase | 5-Formiminotetrahydrofolate + L-Glutamate ⇌ N-Formimino-L-glutamate + Tetrahydrofolate | cytosol | 2.1.2.5 | pje:CRM71_10935 | -
rxn38148_c: 5-Amino-2-oxopentanoate:2-oxoglutarate aminotransferase | imidazole acetol-phosphate + L-Glutamate ⇌ L-histidinol-phosphate + 2-Oxoglutarate | cytosol | 2.6.1.9 | pje:CRM71_10525 | -
rxn19898_c: Phosphoribosyl-Atp Pyrophosphatase | Phosphoribosyl-ATP + H2O → Phosphoribosyl-AMP + PPi + 2 H+ | cytosol | 3.6.1.31 | vff:VITFI_CDS0187 | -
rxn30697_c: 1-(5-phospho-D-ribosyl)-AMP 1,6-hydrolase | H2O + Phosphoribosyl-AMP ⇌ phosphoribosylformiminoaicar-phosphate | cytosol | 3.5.4.19 | vff:VITFI_CDS0187 | -
rxn01642_c: 4-imidazolone-5-propanoate amidohydrolase | 4-Imidazolone-5-propanoate + H2O → N-Formimino-L-glutamate | cytosol | 3.5.2.7 | pje:CRM71_10920 | -
rxn02085_c: 4,5-Dihydro-4-oxo-5-imidazolepropanoate hydro-lyase | 4-Imidazolone-5-propanoate ⇌ H2O + Urocanate | cytosol | 4.2.1.49 | pje:CRM71_10930 | -
rxn19896_c: Histidinol dehydrogenase | L-Histidinol + NAD ⇌ NADH + H+ + L-Histidinal | cytosol | 1.1.1.23 | tpi:TREPR_3204 | -
rxn19892_c: Histidinal dehydrogenase | L-Histidinal + H2O + NAD ⇌ NADH + 2 H+ + L-Histidine | cytosol | 1.1.1.23 | tpi:TREPR_3204 | -
rxn00867_c: L-Histidine Ammonia-Lyase (Urocanate-Forming) | L-Histidine → Urocanate + NH3 | cytosol | 4.3.1.3 | pje:CRM71_10925 | -